Folate metabolism in Klebsiella pneumoniae 1162281
Subsystem of AGORA2 Klebsiella pneumoniae 1162281, a genome-scale metabolic model of Klebsiella pneumoniae 1162281, version 2.01. It holds 29 reactions and 42 genes.
Reactions are grouped by the subsystem they have in other AGORA2 strains.

1. 4-amino-4-deoxychorismate synthase (ADCS), EC 2.6.1.85
   chorismate + L-glutamine => 4-amino-4-deoxychorismate + L-glutamate  (cytoplasm)
   Genes: 1037908.3.1998_22.peg or 1037908.3.91_21.peg

2. 4-aminobenzoate synthase (ADCL), EC 4.1.3.38
   4-amino-4-deoxychorismate => 4-Aminobenzoate + proton + Pyruvate  (cytoplasm)
   Genes: 1037908.3.3307.peg

3. dihydropteroate synthase (DHPS), EC 2.5.1.15
   2-Amino-4-hydroxy-6-hydroxymethyl-7,8-dihydropteridine + 4-Aminobenzoate => Dihydropteroate + Water  (cytoplasm)
   Genes: WP_002918371.1 or kp1162281_RS06240 or WP_019706047.1 or WP_002898157.1

4. dihydrofolate synthase (DHFS), EC 6.3.2.12
   ATP + Dihydropteroate + L-glutamate => ADP + 7,8-Dihydrofolate + proton + hydrogenphosphate  (cytoplasm)
   Genes: 1037908.3.3145_11_19.peg

5. dihydrofolate reductase (DHFOR2), EC 1.5.1.3
   7,8-Dihydrofolate + Nicotinamide adenine dinucleotide phosphate <=> Folate + Nicotinamide adenine dinucleotide phosphate - reduced  (cytoplasm)
   Genes: kp1162281_RS23575 or kp1162281_RS25630 or WP_002888320.1 or WP_004191366.1 or kp1162281_RS18395

6. Dihydrofolate Reductase (DHFR), EC 1.5.1.3
   7,8-Dihydrofolate + proton + Nicotinamide adenine dinucleotide phosphate - reduced <=> Nicotinamide adenine dinucleotide phosphate + 5,6,7,8-Tetrahydrofolate  (cytoplasm)
   Genes: 1037908.3.3551_12.peg

7. 5-Formyltetrahydrofolate:L-glutamate N-formiminotransferase (5MTHFGLUNFT)
   5-formyltetrahydrofolate(2-) + L-glutamate <=> proton + N-Formyl-L-glutamate + 5,6,7,8-Tetrahydrofolate  (cytoplasm)
   Genes: WP_004150007.1 or kp1162281_RS16700

8. TetrahydrofolateL-glutamate gamma-ligase (ADP-forming) (FPGS_tm), EC 6.3.2.17
   ATP + L-glutamate + 5,6,7,8-Tetrahydrofolate => ADP + proton + hydrogenphosphate + Tetrahydrofolyl-[Glu](2)  (cytoplasm)
   Genes: 1037908.3.3145_11_19.peg

9. Glutamate formiminotransferase (EC 2.1.2.5) @ Glutamate formyltransferase (GLUFORT)
   5-Formiminotetrahydrofolate + L-glutamate <=> N-Formimidoyl-L-glutamate + proton + 5,6,7,8-Tetrahydrofolate  (cytoplasm)
   Genes: WP_004150007.1 or kp1162281_RS16700

10. Glycine Cleavage System (GLYCL), EC 2.1.2.10
   Glycine + Nicotinamide adenine dinucleotide + 5,6,7,8-Tetrahydrofolate => Carbon dioxide + 5,10-Methylenetetrahydrofolate + Nicotinamide adenine dinucleotide - reduced + Ammonium  (cytoplasm)
   Genes: WP_019705800.1 or WP_019704913.1 or kp1162281_RS25000 or WP_004145656.1

11. methylenetetrahydrofolate reductase NADPH2 (METFR), EC 1.5.1.20
   5-Methyltetrahydrofolate + Nicotinamide adenine dinucleotide phosphate <=> 2 proton + 5,10-Methylenetetrahydrofolate + Nicotinamide adenine dinucleotide phosphate - reduced  (cytoplasm)
   Genes: kp1162281_RS21300 or WP_002882952.1

12. Methylenetetrahydrofolate Dehydrogenase (NADP) (MTHFD), EC 1.5.1.5
   5,10-Methylenetetrahydrofolate + Nicotinamide adenine dinucleotide phosphate <=> 5,10-Methenyltetrahydrofolate + Nicotinamide adenine dinucleotide phosphate - reduced  (cytoplasm)
   Genes: kp1162281_RS13365 and kp1162281_RS13365

13. aminomethyltransferase (FOMETR)
   5-formyltetrahydrofolate(2-) + proton <=> Water + 5,10-Methenyltetrahydrofolate  (cytoplasm)
   Genes: WP_004145656.1 or kp1162281_RS25000

14. Methenyltetrahydrofolate Cyclohydrolase (MTHFC), EC 3.5.4.9
   Water + 5,10-Methenyltetrahydrofolate <=> 10-Formyltetrahydrofolate + proton  (cytoplasm)
   Genes: kp1162281_RS13365 and kp1162281_RS13365

15. Folylpolyglutamate Synthetase (10Fthf) (FPGS7), EC 6.3.2.17
   10-Formyltetrahydrofolate + ATP + 4 L-glutamate => 10-formyltetrahydrofolate-[Glu](5) + ADP + 3 Water + proton + hydrogenphosphate  (cytoplasm)
   Genes: kp1162281_RS16295 and kp1162281_RS16295

16. formyltetrahydrofolate deformylase (FTHFD), EC 3.5.1.10
   10-Formyltetrahydrofolate + Water => Formate + proton + 5,6,7,8-Tetrahydrofolate  (cytoplasm)
   Genes: kp1162281_RS21760 or WP_004151854.1

17. rxn03005 (THFHL)
   N2-Formyl-N1-(5-phospho-D-ribosyl)glycinamide + 2 proton + 5,6,7,8-Tetrahydrofolate <=> N1-(5-Phospho-D-ribosyl)glycinamide + Water + 5,10-Methenyltetrahydrofolate  (cytoplasm)
   Genes: WP_004145656.1 or kp1162281_RS25000

18. dihydropteroate synthase (FOLD3), EC 2.5.1.15
   2-Amino-4-hydroxy-6-hydroxymethyl-7,8-dihydropteridine diphosphate + 4-Aminobenzoate => Dihydropteroate + Diphosphate  (cytoplasm)
   Genes: 1037908.3.1209.peg

19. alkaline phosphatase (Dihydroneopterin) (AKP1), EC 3.1.3.1
   7,8-dihydroneopterin 3-triphosphate(4-) + 3 Water => Dihydroneopterin + 2 proton + 3 hydrogenphosphate  (cytoplasm)
   Genes: kp1162281_RS12545 or WP_026008358.1 or WP_019705676.1 or WP_002902516.1

20. dihydroneopterin aldolase (DHNPA), EC 4.1.2.25
   Dihydroneopterin => 2-Amino-4-hydroxy-6-hydroxymethyl-7,8-dihydropteridine + glycolaldehyde  (cytoplasm)
   Genes: 1037908.3.1368_7.peg

21. 2-amino-4-hydroxy-6-hydroxymethyldihydropteridine diphosphokinase (HPPK), EC 2.7.6.3
   2-Amino-4-hydroxy-6-hydroxymethyl-7,8-dihydropteridine + ATP => 2-Amino-4-hydroxy-6-hydroxymethyl-7,8-dihydropteridine diphosphate + AMP + proton  (cytoplasm)
   Genes: 1037908.3.4420.peg

22. Meso-diaminopimelate D-dehydrogenase (DAPMDH), EC 1.4.1.16
   meso-2,6-Diaminoheptanedioate + Water + Nicotinamide adenine dinucleotide phosphate <=> proton + L-2-Amino-6-oxopimelate + Nicotinamide adenine dinucleotide phosphate - reduced + Ammonium  (cytoplasm)
   Genes: 1037908.3.535.peg

23. Dihydroneopterin triphosphate pyrophosphatase (DNTPPA), EC 3.6.1.-
   7,8-dihydroneopterin 3-triphosphate(4-) + Water => Dihydroneopterin monophosphate + proton + Diphosphate  (cytoplasm)

24. Dihydroneopterin monophosphate dephosphorylase (DNMPPA), EC 3.6.1.-
   Dihydroneopterin monophosphate + Water => Dihydroneopterin + hydrogenphosphate  (cytoplasm)

25. 5-Formethyltetrahydrofolate Cyclo-Ligase (FTHFCL), EC 6.3.3.2
   5-formyltetrahydrofolate(2-) + ATP => ADP + 5,10-Methenyltetrahydrofolate + hydrogenphosphate  (cytoplasm)
   Genes: kp1162281_RS05600 or WP_004144746.1 or WP_016946774.1 or kp1162281_RS19815 or WP_019705127.1

26. GTP 7, 8-8, 9-Dihydrolase (r0120), EC 3.5.4.16
   GTP + Water => Formamidopyrimidine nucleoside triphosphate  (cytoplasm)
   Genes: kp1162281_RS11685 or kp1162281_RS11500 or WP_019705227.1

27. Formamidopyrimidine Nucleoside Triphosphate 7, 8-8, 9-Dihydrolase (r0775), EC 3.5.4.16
   Formamidopyrimidine nucleoside triphosphate + Water => 2,5-Diaminopyrimidine nucleoside triphosphate + Formate + proton  (cytoplasm)
   Genes: kp1162281_RS11685 or kp1162281_RS11500 or WP_019705227.1

28. GTP 7, 8-8, 9-Dihydrolase (r0777), EC 3.5.4.16
   2,5-Diaminopyrimidine nucleoside triphosphate => 2,5-Diamino-6-(5-triphosphoryl-3,4-trihydroxy-2-oxopentyl)- amino-4-oxopyrimidine  (cytoplasm)
   Genes: kp1162281_RS11685 or kp1162281_RS11500 or WP_019705227.1

29. 2-Amino-4-Hydroxy-6- (Erythro-1, 2, 3-Trihydroxypropyl) Dihydropteridine Triphosphate 7, 8-8, 9-Dihydrolase (r0708), EC 3.5.4.16
   7,8-dihydroneopterin 3-triphosphate(4-) + Water => 2,5-Diamino-6-(5-triphosphoryl-3,4-trihydroxy-2-oxopentyl)- amino-4-oxopyrimidine  (cytoplasm)
   Genes: kp1162281_RS11685 or WP_019705227.1 or kp1162281_RS11500